Path2Models BMID000000140337: Reactions with no subsystem (part 6 of 6)
Organism: Paracoccus denitrificans (strain Pd 1222)
837 reactions and 677 genes.

684. MNXR63986_i, EC 1.17.4.-
   UDP + a reduced NrdH glutaredoxin-like protein <-> H2O + dUDP + an oxidized NrdH glutaredoxin-like protein  (intracellular)

685. MNXR62119_i, EC 1.17.4.-
   CDP + an oxidized NrdH glutaredoxin-like protein <-> H2O + dCDP + a reduced NrdH glutaredoxin-like protein  (intracellular)

686. MNXR63987_i, EC 1.17.4.-
   H2O + dADP + an oxidized NrdH glutaredoxin-like protein <-> ADP + a reduced NrdH glutaredoxin-like protein  (intracellular)

687. MNXR22261_i, EC 1.4.3.19
   H(+) + 2-iminoacetate + hydrogen peroxide <-> glycine + dioxygen  (intracellular)

688. R09996
   dioxygen + dinitrogen <-> 2 nitric oxide  (intracellular)

689. MNXR62050_i, EC 1.7.2.5
   H2O + 2 ferricytochrome c + dinitrogen oxide <-> 2 H(+) + 2 a reduced c-type cytochrome + 2 nitric oxide  (intracellular)

690. MNXR62554_i, EC 1.7.2.4
   H2O + 2 ferricytochrome c + dinitrogen <-> 2 H(+) + 2 a reduced c-type cytochrome + dinitrogen oxide  (intracellular)
   Genes: MetaCyc_GCVQ_4261_MONOMER

691. MNXR61920_i, EC 1.1.2.4
   2 H(+) + 2 a reduced c-type cytochrome + pyruvate <-> 2 ferricytochrome c + (R)-lactate  (intracellular)
   Genes: MetaCyc_GCVQ_2227_MONOMER

692. MNXR61915_i, EC 1.11.1.5
   2 H2O + 2 ferricytochrome c <-> 2 a reduced c-type cytochrome + hydrogen peroxide  (intracellular)
   Genes: MetaCyc_GCVQ_906_MONOMER

693. MNXR61999_i, EC 1.1.2.3
   (S)-lactate + 2 ferricytochrome c <-> 2 a reduced c-type cytochrome + pyruvate  (intracellular)
   Genes: MetaCyc_GCVQ_4898_MONOMER or MetaCyc_GCVQ_4909_MONOMER or MetaCyc_GCVQ_955_MONOMER or MetaCyc_GCVQ_4920_MONOMER or MetaCyc_GCVQ_5105_MONOMER or MetaCyc_GCVQ_4118_MONOMER

694. MNXR22557_i
   pyruvate + hydroxylamine <-> H2O + pyruvate oxime  (intracellular)

695. 3-mercaptopyruvate:cyanide sulfurtransferase, EC 2.8.1.2
   H(+) + pyruvate + isothiocyanic acid <-> H(+) + 3-mercaptopyruvate + hydrogen cyanide  (intracellular)
   Genes: MetaCyc_GCVQ_642_MONOMER

696. alkane,reduced-flavoprotein:oxygen oxidoreductase (RH-hydroxylating), EC 1.14.14.1
   H2O + an oxidized flavoprotein + a primary alcohol <-> a reduced flavoprotein + A + dioxygen  (intracellular)
   Genes: MetaCyc_GCVQ_4028_MONOMER or MetaCyc_GCVQ_2312_MONOMER

697. MNXR61712_i, EC 3.2.1.52
   an N-acetyl-β-D-hexosaminide + H2O <-> an N-acetyl-β-D-hexosamine + A  (intracellular)
   Genes: MetaCyc_GCVQ_1895_MONOMER

698. MNXR23209_i, EC 1.10.3.1
   2 H2O + 2 3-(2-propenoic acid)-o-benzoquinone <-> dioxygen + 2 cis-caffeate  (intracellular)
   Genes: MetaCyc_GCVQ_4686_MONOMER

699. Octane,reduced-rubredoxin:oxygen 1-oxidoreductase, EC 1.14.15.3
   H2O + octan-1-ol + an oxidized rubredoxin <-> dioxygen + octane + a reduced rubredoxin  (intracellular)
   Genes: MetaCyc_GCVQ_2138_MONOMER

700. MNXR61965_i, EC 5.3.1.12
   keto-D-fructuronate <-> D-glucuronate  (intracellular)

701. MNXR63856_i
   sn-glycerol 1-phosphate(2-) + a diacylglycerol prolipoprotein <-> a prolipoprotein + sn-glycerol 3-phosphate(2-)  (intracellular)
   Genes: MetaCyc_GCVQ_2253_MONOMER

702. RXN-13805
   hexadecanedioyl-CoA: C37H60N7O19P3S + sn-glycerol 3-phosphate(2-) <-> CoA + 1-C16:0-DCA-2-LPA: C19H35O9P  (intracellular)
   Genes: MetaCyc_GCVQ_1886_MONOMER

703. MNXR55516_i, EC 1.1.5.3, 1.1.99.5
   Ubiquinone-8 + sn-glycerol 3-phosphate(2-) <-> ubiquinol-8 + glycerone phosphate  (intracellular)
   Genes: MetaCyc_GCVQ_4436_MONOMER

704. MNXR49865_i, EC 1.1.5.3
   glycerone phosphate + an electron-transfer-related quinol <-> an electron-transfer-related quinone + sn-glycerol 3-phosphate(2-)  (intracellular)
   Genes: MetaCyc_GCVQ_4436_MONOMER

705. MNXR62049_i, EC 1.9.6.1
   nitrite + ferricytochrome <-> nitrate + ferrocytochrome  (intracellular)
   Genes: MetaCyc_GCVQ_4762_MONOMER or MetaCyc_GCVQ_4275_MONOMER or MetaCyc_GCVQ_4277_MONOMER or MetaCyc_GCVQ_4278_MONOMER

706. MNXR22505_i, EC 4.3.2.1
   L-canavanine + fumarate(2-) <-> canavaninosuccinate  (intracellular)
   Genes: MetaCyc_GCVQ_2061_MONOMER

707. MNXR24313_i, EC 3.1.26.12
   a polycistronic tRNA precursor <-> a tRNA precursor with a 5' extension and a short 3' extension + a polycistronic tRNA precursor  (intracellular)
   Genes: MetaCyc_GCVQ_3007_MONOMER or MetaCyc_GCVQ_1815_MONOMER

708. MNXR24306_i, EC 3.1.26.12
   a polycistronic tRNA precursor <-> a polycistronic tRNA precursor + a tRNA precursor with a 5' extension and a long 3' trailer  (intracellular)
   Genes: MetaCyc_GCVQ_3007_MONOMER or MetaCyc_GCVQ_1815_MONOMER

709. MNXR37177_i, EC 1.1.5.4
   a quinone + (S)-malate <-> a quinol + oxaloacetate  (intracellular)
   Genes: MetaCyc_GCVQ_4898_MONOMER or MetaCyc_GCVQ_4909_MONOMER or MetaCyc_GCVQ_955_MONOMER

710. MNXR21031_i
   (5-hydroxyindol-3-yl)acetaldehyde + L-cysteine zwitterion <-> 5-hydroxyindole thiazolidine carboxylate + H2O  (intracellular)

711. MNXR57496_i, EC 1.11.1.11
   H(+) + ascorbate + L-dehydroascorbate <-> 2 Ascorbate radical  (intracellular)

712. MNXR56782_i, EC 1.11.1.11
   2 H2O + 2 Ascorbate radical <-> 2 H(+) + 2 ascorbate + hydrogen peroxide  (intracellular)

713. MNXR22154_i, EC 1.11.1.11
   H(+) + 2 ascorbate + hydrogen peroxide <-> ascorbate + 2 H2O + L-dehydroascorbate  (intracellular)

714. MNXR22392_i
   H(+) + H2O + L-dehydroascorbate <-> dehydroascorbate (bicyclic form)  (intracellular)

715. MNXR22391_i
   H(+) + 2,3-diketogulonate <-> dehydroascorbate (bicyclic form)  (intracellular)

716. MNXR22393_i
   3 H(+) + L-threonate + oxalate(2-) <-> hydrogen peroxide + dehydroascorbate (bicyclic form)  (intracellular)

717. MNXR22397_i
   3 H(+) + cyclic-2,3-O-oxalyl-L-threonate <-> dehydroascorbate (bicyclic form)  (intracellular)

718. citrate hydroxymutase, EC 4.2.1.3
   isocitrate(3-) <-> citrate  (intracellular)
   Genes: Pden_3071 or Pden_4301 or Pden_4567

719. 3-isopropylmalate dehydratase, EC 4.2.1.33
   (2S)-2-isopropylmalate(2-) <-> (2R,3S)-3-isopropylmalate(2-)  (intracellular)
   Genes: Pden_2520 or Pden_2522 or MetaCyc_GCVQ_2561_MONOMER or MetaCyc_GCVQ_2563_MONOMER

720. MNXR20312_i
   a protein with oxidized disulfide bonds <-> a protein with reduced sulfide groups  (intracellular)
   Genes: MetaCyc_GCVQ_3865_MONOMER or MetaCyc_GCVQ_966_MONOMER or MetaCyc_GCVQ_1475_MONOMER

721. MNXR20621_i, EC 1.11.1.7
   2 H2O + 2 a phenoxyl radical of a phenolic donor <-> a phenolic donor + hydrogen peroxide  (intracellular)
   Genes: MetaCyc_GCVQ_2797_MONOMER

722. MNXR19655_i, EC 3.1.22.4
   DNA combined with exogenous DNA to form a recombinational junction <-> resolution of recombinational junction formation of two intact strands  (intracellular)
   Genes: MetaCyc_GCVQ_707_MONOMER or MetaCyc_GCVQ_704_MONOMER

723. MNXR24216_i, EC 3.2.2.20
   3-methyladenine + a DNA containing a purinic site <-> a DNA with alkylated adenine + H2O  (intracellular)
   Genes: MetaCyc_GCVQ_2063_MONOMER

724. MNXR2316_i, EC 6.3.3.2
   (6R)-5,10-methenyltetrahydrofolate + ADP + phosphate <-> (6S)-5-formyltetrahydrofolate(2-) + ATP  (intracellular)
   Genes: MetaCyc_GCVQ_4833_MONOMER or MetaCyc_GCVQ_1401_MONOMER

725. MNXR20792_i
   (S)-4,5-dihydroxypentane-2,3-dione <-> (2S,4S)-2-methyl-2,4-dihydroxydihydrofuran-3-one  (intracellular)

726. MNXR20794_i
   H2O + (2S,4S)-2-methyl-2,4-dihydroxydihydrofuran-3-one <-> (2S,4S)-2-methyl-2,3,3,4-tetrahydroxytetrahydrofuran  (intracellular)

727. MNXR62124_i
   (S)-4,5-dihydroxypentane-2,3-dione <-> (2R,4S)-2-methyl-2,4-dihydroxydihydrofuran-3-one  (intracellular)

728. MNXR62125_i
   H2O + (2R,4S)-2-methyl-2,4-dihydroxydihydrofuran-3-one <-> (2R,4S)-2-methyltetrahydrofuran-2,3,3,4-tetrol  (intracellular)

729. MNXR62919_i, EC 3.1.3.27
   H2O + phosphatidylglycerophosphate (1-octadecenoyl(9Z), 2-palmitoyl) <-> phosphate + 1-18:1-2-16:0-phosphatidylglycerol  (intracellular)
   Genes: MetaCyc_GCVQ_3709_MONOMER

730. MNXR22398_i
   2,3-diketogulonate <-> 2-carboxy-L-xylonolactone  (intracellular)

731. MNXR22399_i
   H2O + 2-carboxy-L-xylonolactone <-> H(+) + 2-carboxy-L-threo-pentonate  (intracellular)

732. MNXR22400_i
   cyclic- 3,4-O-oxalyl-L-threonate <-> cyclic-2,3-O-oxalyl-L-threonate  (intracellular)

733. MNXR37313_i
   beta-D-glucose 1-phosphate(2-) <-> alpha-D-glucose 1-phosphate(2-)  (intracellular)

734. D-Glucose-1-phosphate phosphohydrolase, EC 3.1.3.10
   H2O + alpha-D-glucose 1-phosphate(2-) <-> D-glucopyranose + phosphate  (intracellular)

735. MNXR62592_i, EC 2.4.1.25
   alpha-maltotriose + glucan <-> D-glucopyranose + glucan  (intracellular)
   Genes: MetaCyc_GCVQ_4467_MONOMER

736. MNXR61973_i, EC 2.4.1.1
   limit dextrin + alpha-D-glucose 1-phosphate(2-) <-> glycogen + phosphate  (intracellular)
   Genes: MetaCyc_GCVQ_4472_MONOMER

737. MNXR37145_i, EC 2.4.1.1
   alpha-maltotetraose + alpha-D-glucose 1-phosphate(2-) <-> glycogen + phosphate  (intracellular)
   Genes: MetaCyc_GCVQ_4472_MONOMER

738. MNXR61970_i, EC 2.4.1.18
   alpha-D-glucose <-> glycogen  (intracellular)
   Genes: MetaCyc_GCVQ_4471_MONOMER

739. MNXR22897_i, EC 2.4.1.18
   glycogen <-> a glucosylated glycogenin  (intracellular)

740. MNXR37629_i, EC 2.4.1.1
   a long-linear glucan + phosphate <-> a long-linear glucan + alpha-D-glucose 1-phosphate(2-)  (intracellular)
   Genes: MetaCyc_GCVQ_4472_MONOMER

741. MNXR22483_i, EC 2.4.1.25
   a long-linear glucan + alpha-D-glucose <-> a short glucan  (intracellular)
   Genes: MetaCyc_GCVQ_4467_MONOMER

742. MNXR37560_i, EC 2.4.1.1
   a linear malto-oligosaccharide + phosphate <-> a linear malto-oligosaccharide + alpha-D-glucose 1-phosphate(2-)  (intracellular)
   Genes: MetaCyc_GCVQ_4472_MONOMER

743. MNXR37839_i, EC 2.4.1.1
   alpha-D-glucose 1-phosphate(2-) <-> a debranched limit dextrin + phosphate  (intracellular)
   Genes: MetaCyc_GCVQ_4472_MONOMER

744. MNXR19762_i, EC 3.2.1.33
   beta-D-glucose + a debranched limit dextrin <-> a limit dextrin with short branches + H2O  (intracellular)

745. MNXR63669_i, EC 2.4.1.25
   limit dextrin <-> a limit dextrin with short branches  (intracellular)
   Genes: MetaCyc_GCVQ_4467_MONOMER

746. MNXR63884_i, EC 3.2.1.33
   H2O + limit dextrin <-> alpha-maltotetraose + a debranched limit dextrin  (intracellular)
   Genes: MetaCyc_GCVQ_4468_MONOMER

747. MNXR39737_i, EC 2.4.1.1
   alpha-maltotriose + alpha-D-glucose 1-phosphate(2-) <-> alpha-maltotetraose + phosphate  (intracellular)
   Genes: MetaCyc_GCVQ_4472_MONOMER

748. MNXR39730_i, EC 2.4.1.25
   beta-D-glucose + alpha-maltotetraose <-> alpha-maltotriose + beta-maltose  (intracellular)
   Genes: MetaCyc_GCVQ_4467_MONOMER

749. MNXR39720_i, EC 3.2.1.20
   H2O + alpha-maltotriose <-> beta-maltose + alpha-D-glucose  (intracellular)

750. MNXR62566_i, EC 2.4.1.25
   linear maltodextrin + alpha-D-glucose <-> linear maltodextrin + beta-maltose  (intracellular)
   Genes: MetaCyc_GCVQ_4467_MONOMER

751. 1,4-alpha-D-Glucan:orthophosphate alpha-D-glucosyltransferase, EC 2.4.1.1
   linear maltodextrin + phosphate <-> linear maltodextrin + alpha-D-glucose 1-phosphate(2-)  (intracellular)
   Genes: MetaCyc_GCVQ_4472_MONOMER

752. MNXR63885_i, EC 2.4.1.1
   phosphate + alpha-D-glucose <-> alpha-D-glucose 1-phosphate(2-) + alpha-D-glucose  (intracellular)
   Genes: MetaCyc_GCVQ_4472_MONOMER

753. MNXR14470_i, EC 3.2.1.-, 3.2.1.20, 3.2.1.3
   H2O + nigerose <-> 2 alpha-D-glucose  (intracellular)
   Genes: MetaCyc_GCVQ_1110_MONOMER

754. MNXR63373_i, EC 2.4.1.18
   alpha-D-glucose <-> starch  (intracellular)
   Genes: MetaCyc_GCVQ_4471_MONOMER

755. MNXR61972_i, EC 2.4.1.21
   ADP + alpha-D-glucose <-> ADP-D-glucose + alpha-D-glucose  (intracellular)
   Genes: MetaCyc_GCVQ_4469_MONOMER

756. D-arabinose-5-phosphate aldose-ketose-isomerase, EC 5.3.1.13
   D-arabinose 5-phosphate <-> D-ribulose 5-phosphate(2-)  (intracellular)
   Genes: MetaCyc_GCVQ_2649_MONOMER

757. (S)-4-Hydroxymandelate racemase, EC 5.1.2.2
   (S)-4-hydroxymandelate <-> (R)-4-hydroxymandelate  (intracellular)
   Genes: MetaCyc_GCVQ_250_MONOMER or MetaCyc_GCVQ_1200_MONOMER

758. RXN-14006
   S-methyl-5-thio-D-ribulose 1-phosphate(2-) <-> 1-methylthio-xylulose 5-phosphate: C6H11O7PS  (intracellular)

759. MNXR48354_i, EC 5.4.99.12
   a tRNA pseudouridine38-40 <-> a tRNA uridine38-40  (intracellular)
   Genes: MetaCyc_GCVQ_802_MONOMER or MetaCyc_GCVQ_2255_MONOMER or MetaCyc_GCVQ_544_MONOMER

760. MNXR49662_i, EC 3.2.1.4
   cellodextrin <-> cellulose + H2O  (intracellular)
   Genes: MetaCyc_GCVQ_1110_MONOMER

761. MNXR63871_i
   ADP + single-stranded DNA + phosphate <-> a supercoiled duplex DNA + ATP  (intracellular)
   Genes: MetaCyc_GCVQ_3019_MONOMER or MetaCyc_GCVQ_3884_MONOMER or MetaCyc_GCVQ_4125_MONOMER or MetaCyc_GCVQ_4338_MONOMER or MetaCyc_GCVQ_4512_MONOMER or MetaCyc_GCVQ_1542_MONOMER or MetaCyc_GCVQ_1549_MONOMER or MetaCyc_GCVQ_1854_MONOMER or MetaCyc_GCVQ_2697_MONOMER or MetaCyc_GCVQ_2836_MONOMER

762. MNXR61645_i, EC 3.1.21.1
   double-stranded DNA <-> a 5' phosphodinucleotide + a 5'-phosphooligonucleotide  (intracellular)
   Genes: MetaCyc_GCVQ_963_MONOMER

763. MNXR62415_i, EC 3.2.1.52
   H2O + an N-acetyl-D-galactosalaminyl-[glycoprotein] <-> Polysaccharide + N-acetyl-beta-D-galactosamine  (intracellular)
   Genes: MetaCyc_GCVQ_1895_MONOMER

764. beta-Lactamhydrolase, EC 3.5.2.6
   beta-lactam + H2O <-> a substituted β-amino acid  (intracellular)
   Genes: MetaCyc_GCVQ_4675_MONOMER or MetaCyc_GCVQ_2702_MONOMER or MetaCyc_GCVQ_3493_MONOMER

765. MNXR62645_i, EC 3.2.1.52
   H2O + beta-D-GlcpNAc-(1->4)-beta-D-GlcpNAc-(1->4)-beta-D-GlcpNAc <-> N-acetyl-D-glucosamine + N,N'-diacetylchitobiose  (intracellular)
   Genes: MetaCyc_GCVQ_1895_MONOMER

766. MNXR62032_i, EC 5.1.99.1
   (S)-methylmalonyl-CoA <-> (R)-methylmalonyl-CoA  (intracellular)

767. MNXR63918_i, EC 3.1.2.-
   H2O + 3-trans,5-cis-tetradecadienoyl-CoA <-> H(+) + CoA + 3-trans,5-cis-tetradecadienoate  (intracellular)

768. MNXR63919_i
   3-trans,5-cis-tetradecadienoyl-CoA <-> 2-trans,5-cis-tetradecadienoyl-CoA  (intracellular)

769. MNXR24269_i
   H2O + 2-trans,5-cis-tetradecadienoyl-CoA <-> 3-hydroxy-5-cis-tetradecenoyl-CoA  (intracellular)
   Genes: MetaCyc_GCVQ_4847_MONOMER or MetaCyc_GCVQ_5035_MONOMER or MetaCyc_GCVQ_2947_MONOMER or MetaCyc_GCVQ_3009_MONOMER or MetaCyc_GCVQ_3258_MONOMER or MetaCyc_GCVQ_4022_MONOMER or MetaCyc_GCVQ_4524_MONOMER or MetaCyc_GCVQ_4556_MONOMER or MetaCyc_GCVQ_2726_MONOMER

770. MNXR9339_i, EC 3.1.3.73
   H2O + adenosylcobalamin 5'-phosphate <-> adenosylcobalamin + phosphate  (intracellular)

771. MNXR61838_i, EC 5.99.1.3
   ATP + double-stranded DNA <-> a negatively supercoiled DNA + ADP + phosphate  (intracellular)
   Genes: MetaCyc_GCVQ_3908_MONOMER or MetaCyc_GCVQ_424_MONOMER or MetaCyc_GCVQ_1862_MONOMER

772. MNXR20040_i, EC 5.99.1.2
   a negatively supercoiled DNA <-> a relaxed DNA  (intracellular)
   Genes: MetaCyc_GCVQ_2587_MONOMER or MetaCyc_GCVQ_670_MONOMER

773. MNXR62102_i, EC 2.5.1.17
   ATP + cob(I)yrinate a,c-diamide <-> adenosylcob(III)yrinate a,c-diamide + triphosphate(4-)  (intracellular)
   Genes: MetaCyc_GCVQ_2590_MONOMER or MetaCyc_GCVQ_2570_MONOMER

774. MNXR22022_i, EC 3.1.1.1
   H2O + benzyl-6-hydroxy-2-cyclohexene-on-oyl <-> H(+) + benzyl alcohol + 6-hydroxy-2-cyclohexen-one-carboxylate  (intracellular)
   Genes: MetaCyc_GCVQ_3989_MONOMER or MetaCyc_GCVQ_19_MONOMER

775. MNXR22021_i, EC 3.1.1.1
   H2O + salicyl-6-hydroxy-2-cyclohexene-on-oyl <-> H(+) + salicyl alcohol + 6-hydroxy-2-cyclohexen-one-carboxylate  (intracellular)
   Genes: MetaCyc_GCVQ_3989_MONOMER or MetaCyc_GCVQ_19_MONOMER

776. benzoyl-CoA:benzyl alcohol O-benzoyltransferase, EC 2.3.1.196
   CoA + benzyl benzoate <-> benzoyl-CoA + benzyl alcohol  (intracellular)

777. MNXR9766_i, EC 3.1.2.23
   H2O + benzoyl-CoA <-> H(+) + CoA + benzoate  (intracellular)

778. MNXR21353_i
   H2O + benzyl benzoate <-> H(+) + benzoate + benzyl alcohol  (intracellular)

779. MNXR24228_i, EC 3.5.1.28
   GlcNAc-1,6-anhMurNAc-L-Ala-γ-D-Glu-DAP-D-Ala + H2O <-> N-acetyl-β-D-glucosamine(anhydrous)-N-acetylmuramate + L-alanyl-gamma-D-glutamyl-meso-diaminopimelate-D-alanine  (intracellular)
   Genes: MetaCyc_GCVQ_589_MONOMER or MetaCyc_GCVQ_1843_MONOMER

780. MNXR63890_i, EC 3.2.1.52
   N-acetyl-beta-D-glucosamine + 1,6-anhydro-N-acetyl-beta-muramate <-> N-acetyl-β-D-glucosamine(anhydrous)-N-acetylmuramate + H2O  (intracellular)
   Genes: MetaCyc_GCVQ_1895_MONOMER

781. MNXR22237_i, EC 3.1.1.1
   H2O + an all-trans-retinyl ester <-> oleate + all-trans-retinol  (intracellular)
   Genes: MetaCyc_GCVQ_3989_MONOMER or MetaCyc_GCVQ_19_MONOMER

782. MNXR20037_i, EC 5.3.3.14
   a cis-Δ3-decenoyl-[acp] <-> a trans-Δ2-decenoyl-[acp]  (intracellular)

783. MNXR20567_i, EC 2.7.1.59
   H(+) + N-acetyl-D-glucosamine 6-phosphate + ADP <-> N-acetyl-beta-D-glucosamine + ATP  (intracellular)

784. MNXR2850_i, EC 5.3.1.12
   D-galacturonate <-> D-tagaturonate  (intracellular)

785. MNXR24190_i, EC 6.5.1.-
   a 3' half-tRNA molecule with a hydroxyl on its 5' end <-> a ligated tRNA  (intracellular)
   Genes: MetaCyc_GCVQ_2965_MONOMER

786. MNXR20822_i, EC 2.3.1.-
   a (R)-3-hydroxycerotoyl-[acp] <-> a trans-hexacos-2-enoyl-[acp] + H2O  (intracellular)

787. MNXR20028_i, EC 4.2.99.18
   a 3'-terminal unsaturated sugar + a 5'-phosphopolynucleotide <-> a DNA containing abasic site  (intracellular)
   Genes: MetaCyc_GCVQ_2915_MONOMER

788. MNXR62226_i, EC 4.1.2.25
   glycolaldehyde + 2-amino-6-(hydroxymethyl)-7,8-dihydropteridin-4-ol <-> 7,8-dihydromonapterin  (intracellular)
   Genes: MetaCyc_GCVQ_554_MONOMER

789. MNXR24324_i, EC 3.1.13.1
   AMP + RNase II substrate with no poly-A tail <-> RNase II poly-A substrate mRNA  (intracellular)
   Genes: MetaCyc_GCVQ_3007_MONOMER or MetaCyc_GCVQ_1815_MONOMER or MetaCyc_GCVQ_2895_MONOMER

790. Adenosine 3',5'-bisphosphate 3'-phosphohydrolase, EC 3.1.3.7
   H2O + adenosine 3',5'-bisphosphate <-> AMP + phosphate  (intracellular)
   Genes: MetaCyc_GCVQ_2340_MONOMER

791. MNXR24544_i, EC 2.3.1.-
   a (R)-3-hydroxylignoceroyl-[acp] <-> a trans-tetracos-2-enoyl-[acp] + H2O  (intracellular)

792. MNXR24494_i, EC 2.3.1.-
   a (R)-3-hydroxyarachidoyl-[acp] <-> a trans-eicos-2-enoyl-[acp] + H2O  (intracellular)

793. MNXR24206_i, EC 2.7.7.-
   an insertion sequence element IS30 <-> an insertion sequence IS30 with integrated transposon  (intracellular)
   Genes: MetaCyc_GCVQ_3292_MONOMER or MetaCyc_GCVQ_3438_MONOMER or MetaCyc_GCVQ_84_MONOMER or MetaCyc_GCVQ_85_MONOMER or MetaCyc_GCVQ_258_MONOMER

794. aryl-sulfate sulfohydrolase, EC 3.1.6.1
   H(+) + phenol + sulfate <-> aryl sulfate + H2O  (intracellular)
   Genes: MetaCyc_GCVQ_4401_MONOMER or MetaCyc_GCVQ_2326_MONOMER

795. MNXR62606_i, EC 3.1.1.29
   H2O + Asn-tRNA(Asn) <-> 2 H(+) + L-asparagine zwitterion + tRNA(Asn)  (intracellular)
   Genes: MetaCyc_GCVQ_1279_MONOMER

796. MNXR62109_i, EC 3.7.1.-
   H(+) + 5-dehydro-2-deoxy-D-gluconate <-> H(+) + 3D-3,5/4-trihydroxycyclohexane-1,2-dione + H2O  (intracellular)

797. MNXR56795_i, EC 4.2.1.44
   H(+) + 3D-3,5/4-trihydroxycyclohexane-1,2-dione + H2O <-> 2D-2,3,5/4,6-pentahydroxycyclohexanone  (intracellular)
   Genes: MetaCyc_GCVQ_1692_MONOMER

798. MNXR5372_i, EC 2.7.1.17
   H(+) + D-xylulose 5-phosphate(2-) + ADP <-> ATP + D-xylulose  (intracellular)
   Genes: MetaCyc_GCVQ_2202_MONOMER

799. MNXR32942_i, EC 5.3.1.5
   aldehydo-D-xylose <-> D-xylulose  (intracellular)

800. MNXR24139_i, EC 3.2.2.23
   an AP(apurinic or apyrimidinic) site created by glycosylic bond cleavage <-> a damaged DNA (purine or pyrimidine)  (intracellular)
   Genes: MetaCyc_GCVQ_4555_MONOMER

801. MNXR61953_i, EC 3.1.1.25
   H(+) + D-galactonate <-> D-glucono-1,4-lactone + H2O  (intracellular)

802. MNXR62354_i, EC 2.4.1.227
   H(+) + N-acetylmuramoyl-L-alanyl-D-glutamyl-L-lysyl-D-alanine-diphosphoundecaprenyl-N-acetylglucosamine + UDP <-> N-acetylmuramoyl-L-alanyl-γ-D-glutamyl-L-lysyl- D-alanyl-diphosphoundecaprenol + UDP-N-acetyl-alpha-D-glucosamine(2-)  (intracellular)
   Genes: MetaCyc_GCVQ_4538_MONOMER

803. MNXR37391_i, EC 2.7.8.13
   ditrans,octacis-undecaprenyl phosphate + UDP-N-acetylmuramoyl-L-alanyl-γ-D-glutamyl-L-lysyl-D-alanine <-> N-acetylmuramoyl-L-alanyl-γ-D-glutamyl-L-lysyl- D-alanyl-diphosphoundecaprenol + UMP(2-)  (intracellular)
   Genes: MetaCyc_GCVQ_599_MONOMER

804. MNXR36198_i, EC 2.7.8.13
   UDP-N-acetylmuramoyl-L-alanyl-gamma-D-glutamyl-L-lysyl-D-alanyl-D-alanine(3-) + ditrans,octacis-undecaprenyl phosphate <-> undecaprenyldiphosphonato-N-acetylmuramoyl-L-alanyl-D-gamma-glutamyl-L-lysyl-D-alanyl-D-alanine + UMP(2-)  (intracellular)
   Genes: MetaCyc_GCVQ_599_MONOMER

805. RXN-14025
   UMP(2-) + H2O <-> uridine + phosphate  (intracellular)
   Genes: MetaCyc_GCVQ_1836_MONOMER

806. MNXR61617_i, EC 2.7.8.6
   UMP(2-) + α-D-galactosyl-diphosphoundecaprenol <-> ditrans,octacis-undecaprenyl phosphate + UDP-alpha-D-galactose  (intracellular)
   Genes: MetaCyc_GCVQ_854_MONOMER

807. MNXR62269_i, EC 2.7.8.-
   UDP-N-acetylmuramoyl-L-alanyl-D-glutamyl-6-carboxy-L-lysyl-D-alanyl-D-alanine + trans,octacis-decaprenyl phosphate <-> N-acetylmuramoyl-pentapeptide-diphospho-decaprenol + UMP(2-)  (intracellular)
   Genes: MetaCyc_GCVQ_599_MONOMER

808. MNXR62270_i, EC 2.4.1.227
   H(+) + N-acetylglucosamine--N-acetylmuramyl-(pentapeptide) pyrophosphoryl-decaprenol + UDP <-> N-acetylmuramoyl-pentapeptide-diphospho-decaprenol + UDP-N-acetyl-alpha-D-glucosamine(2-)  (intracellular)
   Genes: MetaCyc_GCVQ_4538_MONOMER

809. MNXR24194_i, EC 5.99.1.-
   a DNA segment <-> a DNA segment in reverse orientation  (intracellular)
   Genes: MetaCyc_GCVQ_3168_MONOMER or MetaCyc_GCVQ_3304_MONOMER or MetaCyc_GCVQ_3371_MONOMER or MetaCyc_GCVQ_112_MONOMER or MetaCyc_GCVQ_113_MONOMER or MetaCyc_GCVQ_391_MONOMER or MetaCyc_GCVQ_472_MONOMER or MetaCyc_GCVQ_608_MONOMER or MetaCyc_GCVQ_2003_MONOMER or MetaCyc_GCVQ_2121_MONOMER

810. MNXR10991_i, EC 3.5.2.2
   H(+) + N-carbamoylglycine <-> hydantoin + H2O  (intracellular)
   Genes: MetaCyc_GCVQ_4305_MONOMER or MetaCyc_GCVQ_4659_MONOMER or MetaCyc_GCVQ_1126_MONOMER

811. MNXR20666_i, EC 3.1.3.48
   H2O + a protein-L-tyrosine phosphate <-> a [protein]-L-tyrosine + phosphate  (intracellular)
   Genes: MetaCyc_GCVQ_222_MONOMER or MetaCyc_GCVQ_1095_MONOMER or MetaCyc_GCVQ_1987_MONOMER

812. MNXR49336_i, EC 5.2.1.8
   peptidylproline (ω = 180) <-> peptidylproline (ω = 0)  (intracellular)
   Genes: MetaCyc_GCVQ_4274_MONOMER or MetaCyc_GCVQ_1946_MONOMER

813. ATP:1,6-anhydro-N-acetylmuramate 6-phosphotransferase, EC 2.7.1.170
   H2O + 1,6-anhydro-N-acetyl-beta-muramate + ATP <-> H(+) + N-acetyl-beta-muramate 6-phosphate + ADP  (intracellular)
   Genes: MetaCyc_GCVQ_1941_MONOMER

814. RXN-14026
   CMP + H2O <-> cytidine + phosphate  (intracellular)
   Genes: MetaCyc_GCVQ_1836_MONOMER

815. MNXR63873_i, EC 2.7.7.-
   single-stranded DNA <-> a short RNA Segment  (intracellular)
   Genes: MetaCyc_GCVQ_4116_MONOMER

816. MNXR62348_i, EC 3.4.16.4
   a peptidoglycan dimer (meso-diaminopimelate containing) + 2 H2O <-> a peptidoglycan with D,D cross-links (meso-diaminopimelate containing) + 2 D-alanine zwitterion + Undecaprenyl diphosphate  (intracellular)
   Genes: MetaCyc_GCVQ_1776_MONOMER or MetaCyc_GCVQ_2183_MONOMER

817. MNXR62278_i, EC 3.4.16.4
   H(+) + a peptidoglycan with D,D cross-link (S. aureus) + 4 D-alanine zwitterion + Undecaprenyl diphosphate <-> 2 a peptidoglycan dimer (S. aureus) + 3 H2O  (intracellular)
   Genes: MetaCyc_GCVQ_1776_MONOMER or MetaCyc_GCVQ_2183_MONOMER

818. MNXR62347_i, EC 2.4.1.129
   H(+) + a peptidoglycan dimer (S. aureus) + Undecaprenyl diphosphate <-> 2 undecaprenyldiphospho-N-acetyl-(N-acetylglucosaminyl)muramoyl-L-alanyl-D-isoglutaminyl-(glycyl)5-L-lysyl-D-alanyl-D-alanine  (intracellular)
   Genes: MetaCyc_GCVQ_4078_MONOMER or MetaCyc_GCVQ_596_MONOMER or MetaCyc_GCVQ_1842_MONOMER or MetaCyc_GCVQ_2072_MONOMER

819. MNXR19851_i, EC 3.4.16.4
   D-alanine zwitterion + a N-acetylglucosamine--N-acetylmuramyl-(tetrapeptide) pyrophosphoryl-undecaprenol <-> a lipid II + H2O  (intracellular)
   Genes: MetaCyc_GCVQ_1776_MONOMER or MetaCyc_GCVQ_2183_MONOMER

820. MNXR62358_i, EC 3.4.16.4
   H(+) + a peptidoglycan with D,D cross-link (E. faecium) + 4 D-alanine zwitterion + Undecaprenyl diphosphate <-> 2 a peptidoglycan dimer (E. faeciums) + 3 H2O  (intracellular)
   Genes: MetaCyc_GCVQ_1776_MONOMER or MetaCyc_GCVQ_2183_MONOMER

821. MNXR62357_i, EC 2.4.1.129
   H(+) + a peptidoglycan dimer (E. faeciums) + Undecaprenyl diphosphate <-> 2 N-acetylmuramoyl-L-alanyl-D-isoglutaminyl-N-(β-D-asparaginyl)-L-lysyl-D-alanyl-D-alanine-diphosphoundecaprenyl-N-acetylglucosamine  (intracellular)
   Genes: MetaCyc_GCVQ_4078_MONOMER or MetaCyc_GCVQ_596_MONOMER or MetaCyc_GCVQ_1842_MONOMER or MetaCyc_GCVQ_2072_MONOMER

822. MNXR21182_i
   4 H2O + 2 a peptidoglycan dimer (mycobacteria) <-> H(+) + a peptidoglycan with D,D cross-links (mycobacteria) + 4 D-alanine zwitterion + ω, mono-trans,octa-cis-decaprenyl diphosphate  (intracellular)
   Genes: MetaCyc_GCVQ_2072_MONOMER

823. MNXR21372_i, EC 2.4.1.-
   H(+) + ω, mono-trans,octa-cis-decaprenyl diphosphate + a peptidoglycan dimer (mycobacteria) <-> 2 N-acetylglucosamine--N-acetylmuramyl-(pentapeptide) pyrophosphoryl-decaprenol  (intracellular)
   Genes: MetaCyc_GCVQ_2072_MONOMER

824. MNXR21181_i
   4 H2O + 2 a peptidoglycan dimer (mycobacteria) <-> H(+) + a peptidoglycan with L,D cross-links (mycobacteria) + 4 D-alanine zwitterion + ω, mono-trans,octa-cis-decaprenyl diphosphate  (intracellular)

825. MNXR61525_i, EC 2.4.1.129
   undecaprenyldiphosphonato-N-acetyl-(N-acetylglucosaminyl)muramoyl-L-alanyl-gamma-D-glutamyl-L-lysyl-D-alanyl-D-alanine + peptidoglycan <-> peptidoglycan + Undecaprenyl diphosphate  (intracellular)
   Genes: MetaCyc_GCVQ_4078_MONOMER or MetaCyc_GCVQ_596_MONOMER or MetaCyc_GCVQ_1842_MONOMER or MetaCyc_GCVQ_2072_MONOMER

826. MNXR62355_i, EC 2.4.1.129
   H(+) + a peptidoglycan dimer (tetrapeptide) + Undecaprenyl diphosphate <-> 2 N-acetylmuramoyl-L-alanyl-D-isoglutaminyl-N-(β-D-asparaginyl)-L-lysyl-D-alanine-diphosphoundecaprenyl-N-acetylglucosamine  (intracellular)
   Genes: MetaCyc_GCVQ_4078_MONOMER or MetaCyc_GCVQ_596_MONOMER or MetaCyc_GCVQ_1842_MONOMER or MetaCyc_GCVQ_2072_MONOMER

827. MNXR63920_i, EC 2.4.1.129
   H(+) + a peptidoglycan dimer (meso-diaminopimelate containing) + Undecaprenyl diphosphate <-> 2 N-acetylmuramoyl-L-alanyl-D-glutamyl-meso-2,6-diaminopimelyl-D-alanyl-D-alanine-diphosphoundecaprenyl-N-acetylglucosamine  (intracellular)
   Genes: MetaCyc_GCVQ_2328_MONOMER or MetaCyc_GCVQ_4078_MONOMER or MetaCyc_GCVQ_596_MONOMER or MetaCyc_GCVQ_1842_MONOMER or MetaCyc_GCVQ_2072_MONOMER

828. MNXR19906_i, EC 3.4.21.88
   cleaved repressor LexA <-> repressor LexA  (intracellular)
   Genes: MetaCyc_GCVQ_2182_MONOMER

829. MNXR21736_i, EC 1.11.1.19
   4 H(+) + phthalate(2-) + 2,2'-disulfonyl azobenzene + 3-[(4-amino-6-chloro-1,3,5-triazin-2-yl)amino]benzenesulfonate <-> Reactive Blue 5 + hydrogen peroxide  (intracellular)
   Genes: MetaCyc_GCVQ_4057_MONOMER

830. MNXR56429_i, EC 3.1.3.3
   H(+) + serine zwitterion + phosphate <-> H(+) + O-phosphonatooxyserine(2-) + H2O  (intracellular)
   Genes: MetaCyc_GCVQ_824_MONOMER

831. MNXR11325_i, EC 2.7.8.26
   H(+) + GMP(3-) + adenosylcobalamin 5'-phosphate <-> adenosylcobinamide-GDP + alpha-ribazole 5'-phosphate(2-)  (intracellular)
   Genes: MetaCyc_GCVQ_1583_MONOMER

832. BIOMASS_REACTION
   glycine + L-tyrosine zwitterion + L-aspartate(1-) + L-lysinium(1+) + L-threonine zwitterion + L-isoleucine zwitterion + L-leucine zwitterion + L-valine zwitterion + L-argininium(1+) + L-asparagine zwitterion + glutamate(1-) + L-glutamine zwitterion + L-proline + L-histidine zwitterion + L-alanine zwitterion + L-serine + L-cysteine zwitterion + L-methionine zwitterion + L-phenylalanine + L-tryptophan zwitterion + AMP + GMP(3-) + CMP + UMP(2-) + dAMP + dGMP(2-) + dCMP(2-) + dTMP + glycogen + ATP -> ADP + phosphate + biomass  (biomass)

833. MNXR63593_i, EC 1.11.1.7
   hydrogen peroxide + 2 Betanidin <-> betanidin quinone + 2 H2O + Betanidin  (intracellular)
   Genes: MetaCyc_GCVQ_2797_MONOMER

834. RXN-13775
   D-idonate: C6H11O7 <-> 2-dehydro-3-deoxy-D-galactonate + H2O  (intracellular)

835. RXN-13772
   L-glucono-1,5-lactone: C6H10O6 + H2O <-> L-gluconate: C6H11O7 + H(+)  (intracellular)

836. MNXR20651_i, EC 2.7.4.1
   ATP + long chain polyphosphate <-> long chain polyphosphate + ADP  (intracellular)
   Genes: MetaCyc_GCVQ_1317_MONOMER or MetaCyc_GCVQ_1612_MONOMER

837. MNXR22554_i, EC 3.5.3.1
   H(+) + urea + L-canaline <-> L-canavanine + H2O  (intracellular)
   Genes: MetaCyc_GCVQ_1165_MONOMER or MetaCyc_GCVQ_1176_MONOMER or MetaCyc_GCVQ_2086_MONOMER